blankName (saracardoso/Metabolic_Models): Transport reactions (part 22 of 22)
Organism: Homo sapiens
4034 reactions and 586 genes.

3909. Transport of 1-Dihomo-Linolenoylglycerophosphoethanolamine (20:3, Delta 8, 11, 14), Vescicular (MAR11690), EC 3.6.3.44, 3.6.3.1
   1-Dihomo-Linolenoylglycerophosphoethanolamine (20:3, Delta 8, 11, 14) [extracellular] -> 1-Dihomo-Linolenoylglycerophosphoethanolamine (20:3, Delta 8, 11, 14) [cytosol]
   Evidence: PMID 10856719 Closed in the default model.

3910. Transport of 1-Linoleoylglycerophosphoethanolamine (Delta 9, 12) (MAR11624), EC 3.6.3.1
   ATP [cytosol] + H2O [cytosol] + 1-Linoleoylglycerophosphoethanolamine (Delta 9,12) [cytosol] -> ADP [cytosol] + H+ [cytosol] + Pi [cytosol] + 1-Linoleoylglycerophosphoethanolamine (Delta 9,12) [extracellular]
   Genes: ATP11A or ATP11C
   Evidence: PMID 25947375 Closed in the default model.

3911. Transport of 1-Linoleoylglycerophosphoethanolamine (Delta 9, 12), Vescicular (MAR11691), EC 3.6.3.44, 3.6.3.1
   1-Linoleoylglycerophosphoethanolamine (Delta 9,12) [extracellular] -> 1-Linoleoylglycerophosphoethanolamine (Delta 9,12) [cytosol]
   Evidence: PMID 10856719 Closed in the default model.

3912. Transport of 1-Palmitoylglycerophosphoethanolamine (MAR11625), EC 3.6.3.1
   ATP [cytosol] + H2O [cytosol] + 1-Palmitoylglycerophosphoethanolamine [cytosol] -> ADP [cytosol] + H+ [cytosol] + Pi [cytosol] + 1-Palmitoylglycerophosphoethanolamine [extracellular]
   Genes: ATP11A or ATP11C
   Evidence: PMID 25947375 Closed in the default model.

3913. Transport of 1-Palmitoylglycerophosphoethanolamine, Vescicular (MAR11693), EC 3.6.3.1
   1-Palmitoylglycerophosphoethanolamine [extracellular] -> 1-Palmitoylglycerophosphoethanolamine [cytosol]
   Evidence: PMID 10856719 Closed in the default model.

3914. Transport of 1-Oleoylglycerophosphoethanolamine (Delta 9) (MAR11626), EC 3.6.3.1
   ATP [cytosol] + H2O [cytosol] + 1-Oleoylglycerophosphoethanolamine (Delta 9) [cytosol] -> ADP [cytosol] + H+ [cytosol] + Pi [cytosol] + 1-Oleoylglycerophosphoethanolamine (Delta 9) [extracellular]
   Genes: ATP11A or ATP11C
   Evidence: PMID 25947375 Closed in the default model.

3915. Transport of 1-Oleoylglycerophosphoethanolamine (Delta 9), Vescicular (MAR11692), EC 3.6.3.1
   1-Oleoylglycerophosphoethanolamine (Delta 9) [extracellular] -> 1-Oleoylglycerophosphoethanolamine (Delta 9) [cytosol]
   Evidence: PMID 10856719 Closed in the default model.

3916. Transport of 1-Palmitoylglycerophosphocholine (MAR11627), EC 3.6.3.44, 3.6.3.1
   ATP [cytosol] + H2O [cytosol] + 1-Palmitoylglycerophosphocholine [cytosol] -> ADP [cytosol] + H+ [cytosol] + Pi [cytosol] + 1-Palmitoylglycerophosphocholine [extracellular]
   Genes: ABCB4 or ATP8B1 or ATP8B2 or ABCA1 or ATP10A
   Evidence: PMID 9070263, 11355874, 25947375 Closed in the default model.

3917. Transport of 1-Palmitoylglycerophosphocholine, Vescicular (MAR11677), EC 3.6.3.44, 3.6.3.1
   1-Palmitoylglycerophosphocholine [extracellular] -> 1-Palmitoylglycerophosphocholine [cytosol]
   Evidence: PMID 10856719 Closed in the default model.

3918. Transport of 1-Stearoylglycerophosphoethanolamine (MAR11628), EC 3.6.3.1
   ATP [cytosol] + H2O [cytosol] + 1-Stearoylglycerophosphoethanolamine [cytosol] -> ADP [cytosol] + H+ [cytosol] + Pi [cytosol] + 1-Stearoylglycerophosphoethanolamine [extracellular]
   Genes: ATP11A or ATP11C
   Evidence: PMID 25947375 Closed in the default model.

3919. Transport of 1-Stearoylglycerophosphoethanolamine, Vescicular (MAR11694), EC 3.6.3.1
   1-Stearoylglycerophosphoethanolamine [extracellular] -> 1-Stearoylglycerophosphoethanolamine [cytosol]
   Evidence: PMID 10856719 Closed in the default model.

3920. Transport of Sphingomyelin (D18:0/24:1) (MAR11630)
   Sm (D18:0/24:1), Sphingomyelin [cytosol] -> Sm (D18:0/24:1), Sphingomyelin [extracellular] Closed in the default model.

3921. Transport of Sphingomyelin (D18:0/24:1) Vescicular Transport (MAR11697), EC 3.6.3.1
   Sm (D18:0/24:1), Sphingomyelin [extracellular] -> Sm (D18:0/24:1), Sphingomyelin [cytosol]
   Evidence: PMID 11581500, 10856719

3922. Transport of Sphingomyelin (D18:0/24:1), Active Transport (MAR11696), EC 3.6.3.44
   ATP [cytosol] + H2O [cytosol] + Sm (D18:0/24:1), Sphingomyelin [cytosol] -> ADP [cytosol] + H+ [cytosol] + Pi [cytosol] + Sm (D18:0/24:1), Sphingomyelin [extracellular]
   Genes: ABCB1 or ABCC1

3923. Transport of Sphingomyelin (D18:1/14:0) (MAR11631)
   Sm (D18:1/14:0), Sphingomyelin [cytosol] -> Sm (D18:1/14:0), Sphingomyelin [extracellular] Closed in the default model.

3924. Transport of Sphingomyelin (D18:1/14:0), Vescicular Transport (MAR11699), EC 3.6.3.1
   Sm (D18:1/14:0), Sphingomyelin [extracellular] -> Sm (D18:1/14:0), Sphingomyelin [cytosol]
   Evidence: PMID 11581500, 10856719

3925. Transport of Sphingomyelin (D18:1/14:0), Active Transport (MAR11698), EC 3.6.3.44
   ATP [cytosol] + H2O [cytosol] + Sm (D18:1/14:0), Sphingomyelin [cytosol] -> ADP [cytosol] + H+ [cytosol] + Pi [cytosol] + Sm (D18:1/14:0), Sphingomyelin [extracellular]
   Genes: ABCB1 or ABCC1

3926. Transport of Sphingomyelin (D18:1/15:0) (MAR11632)
   Sm (D18:1/15:0), Sphingomyelin [cytosol] -> Sm (D18:1/15:0), Sphingomyelin [extracellular] Closed in the default model.

3927. Transport of Sphingomyelin (D18:1/15:0), Vescicular Transport (MAR11701), EC 3.6.3.1
   Sm (D18:1/15:0), Sphingomyelin [extracellular] -> Sm (D18:1/15:0), Sphingomyelin [cytosol]
   Evidence: PMID 11581500, 10856719

3928. Transport of Sphingomyelin (D18:1/15:0), Active Transport (MAR11700), EC 3.6.3.44
   ATP [cytosol] + H2O [cytosol] + Sm (D18:1/15:0), Sphingomyelin [cytosol] -> ADP [cytosol] + H+ [cytosol] + Pi [cytosol] + Sm (D18:1/15:0), Sphingomyelin [extracellular]
   Genes: ABCB1 or ABCC1

3929. Transport of Sphingomyelin (D18:1/16:0) (MAR11633)
   Sm (D18:1/16:0), Sphingomyelin [cytosol] -> Sm (D18:1/16:0), Sphingomyelin [extracellular] Closed in the default model.

3930. Transport of Sphingomyelin (D18:1/16:0), Vescicular Transport (MAR11703), EC 3.6.3.1
   Sm (D18:1/16:0), Sphingomyelin [extracellular] -> Sm (D18:1/16:0), Sphingomyelin [cytosol]
   Evidence: PMID 11581500, 10856719

3931. Transport of Sphingomyelin (D18:1/16:0), Active Transport (MAR11702), EC 3.6.3.44
   ATP [cytosol] + H2O [cytosol] + Sm (D18:1/16:0), Sphingomyelin [cytosol] -> ADP [cytosol] + H+ [cytosol] + Pi [cytosol] + Sm (D18:1/16:0), Sphingomyelin [extracellular]
   Genes: ABCB1 or ABCC1

3932. Transport of Sphingomyelin (D18:1/16:1) (MAR11634)
   Sm (D18:1/16:1), Sphingomyelin [cytosol] -> Sm (D18:1/16:1), Sphingomyelin [extracellular] Closed in the default model.

3933. Transport of Sphingomyelin (D18:1/16:1), Vescicular Transport (MAR11705), EC 3.6.3.1
   Sm (D18:1/16:1), Sphingomyelin [extracellular] -> Sm (D18:1/16:1), Sphingomyelin [cytosol]
   Evidence: PMID 11581500, 10856719

3934. Transport of Sphingomyelin (D18:1/16:1), Active Transport (MAR11704), EC 3.6.3.44
   ATP [cytosol] + H2O [cytosol] + Sm (D18:1/16:1), Sphingomyelin [cytosol] -> ADP [cytosol] + H+ [cytosol] + Pi [cytosol] + Sm (D18:1/16:1), Sphingomyelin [extracellular]
   Genes: ABCB1 or ABCC1

3935. Transport of Sphingomyelin (D18:1/17:0) (MAR11635), EC 2.3.1.13
   Sm (D18:1/17:0), Sphingomyelin [cytosol] -> Sm (D18:1/17:0), Sphingomyelin [extracellular] Closed in the default model.

3936. Transport of Sphingomyelin (D18:1/17:0), Vescicular (MAR11707), EC 3.6.3.1
   Sm (D18:1/17:0), Sphingomyelin [extracellular] -> Sm (D18:1/17:0), Sphingomyelin [cytosol]
   Evidence: PMID 11581500, 10856719

3937. Transport of Sphingomyelin (D18:1/17:0), Active (MAR11706), EC 3.6.3.44
   ATP [cytosol] + H2O [cytosol] + Sm (D18:1/17:0), Sphingomyelin [cytosol] -> ADP [cytosol] + H+ [cytosol] + Pi [cytosol] + Sm (D18:1/17:0), Sphingomyelin [extracellular]
   Genes: ABCB1 or ABCC1

3938. Transport of Sphingomyelin (D18:1/18:0) (MAR11636)
   Sm (D18:1/18:0), Sphingomyelin [cytosol] -> Sm (D18:1/18:0), Sphingomyelin [extracellular] Closed in the default model.

3939. Transport of Sphingomyelin (D18:1/18:0), Vescicular (MAR11709)
   Sm (D18:1/18:0), Sphingomyelin [extracellular] -> Sm (D18:1/18:0), Sphingomyelin [cytosol]
   Evidence: PMID 11581500, 10856719

3940. Transport of Sphingomyelin (D18:1/18:0), Active (MAR11708), EC 3.6.3.44
   ATP [cytosol] + H2O [cytosol] + Sm (D18:1/18:0), Sphingomyelin [cytosol] -> ADP [cytosol] + H+ [cytosol] + Pi [cytosol] + Sm (D18:1/18:0), Sphingomyelin [extracellular]
   Genes: ABCB1 or ABCC1

3941. Transport of Sphingomyelin (D18:1/18:1) (MAR11637)
   Sm (D18:1/18:1), Sphingomyelin [cytosol] -> Sm (D18:1/18:1), Sphingomyelin [extracellular] Closed in the default model.

3942. Transport of Sphingomyelin (D18:1/18:1), Vescicular (MAR11711)
   Sm (D18:1/18:1), Sphingomyelin [extracellular] -> Sm (D18:1/18:1), Sphingomyelin [cytosol]
   Evidence: PMID 11581500, 10856719

3943. Transport of Sphingomyelin (D18:1/18:1), Active (MAR11710), EC 3.6.3.44
   ATP [cytosol] + H2O [cytosol] + Sm (D18:1/18:1), Sphingomyelin [cytosol] -> ADP [cytosol] + H+ [cytosol] + Pi [cytosol] + Sm (D18:1/18:1), Sphingomyelin [extracellular]
   Genes: ABCB1 or ABCC1

3944. Transport of Sphingomyelin (D18:1/20:0) (MAR11638)
   Sm (D18:1/20:0), Sphingomyelin [cytosol] -> Sm (D18:1/20:0), Sphingomyelin [extracellular] Closed in the default model.

3945. Transport of Sphingomyelin (D18:1/20:0), Vescicular (MAR11713)
   Sm (D18:1/20:0), Sphingomyelin [extracellular] -> Sm (D18:1/20:0), Sphingomyelin [cytosol]
   Evidence: PMID 11581500, 10856719

3946. Transport of Sphingomyelin (D18:1/20:0), Active (MAR11712), EC 3.6.3.44
   ATP [cytosol] + H2O [cytosol] + Sm (D18:1/20:0), Sphingomyelin [cytosol] -> ADP [cytosol] + H+ [cytosol] + Pi [cytosol] + Sm (D18:1/20:0), Sphingomyelin [extracellular]
   Genes: ABCB1 or ABCC1

3947. Transport of Sphingomyelin (D18:1/20:1) (MAR11639)
   Sm (D18:1/20:1), Sphingomyelin [cytosol] -> Sm (D18:1/20:1), Sphingomyelin [extracellular] Closed in the default model.

3948. Transport of Sphingomyelin (D18:1/20:1), Vescicular (MAR11715)
   Sm (D18:1/20:1), Sphingomyelin [extracellular] -> Sm (D18:1/20:1), Sphingomyelin [cytosol]
   Evidence: PMID 11581500, 10856719

3949. Transport of Sphingomyelin (D18:1/20:1), Active (MAR11714), EC 3.6.3.44
   ATP [cytosol] + H2O [cytosol] + Sm (D18:1/20:1), Sphingomyelin [cytosol] -> ADP [cytosol] + H+ [cytosol] + Pi [cytosol] + Sm (D18:1/20:1), Sphingomyelin [extracellular]
   Genes: ABCB1 or ABCC1

3950. Transport of Sphingomyelin (D18:1/21:0) (MAR11640)
   Sm (D18:1/21:0), Sphingomyelin [cytosol] -> Sm (D18:1/21:0), Sphingomyelin [extracellular] Closed in the default model.

3951. Transport of Sphingomyelin (D18:1/21:0), Vescicular (MAR11717)
   Sm (D18:1/21:0), Sphingomyelin [extracellular] -> Sm (D18:1/21:0), Sphingomyelin [cytosol]
   Evidence: PMID 11581500, 10856719

3952. Transport of Sphingomyelin (D18:1/21:0), Active (MAR11716), EC 3.6.3.44
   ATP [cytosol] + H2O [cytosol] + Sm (D18:1/21:0), Sphingomyelin [cytosol] -> ADP [cytosol] + H+ [cytosol] + Pi [cytosol] + Sm (D18:1/21:0), Sphingomyelin [extracellular]
   Genes: ABCB1 or ABCC1

3953. Transport of Sphingomyelin (D18:1/22:0) (MAR11641)
   Sm (D18:1/22:0), Sphingomyelin [cytosol] -> Sm (D18:1/22:0), Sphingomyelin [extracellular] Closed in the default model.

3954. Transport of Sphingomyelin (D18:1/22:0), Vescicular Transport (MAR11719)
   Sm (D18:1/22:0), Sphingomyelin [extracellular] -> Sm (D18:1/22:0), Sphingomyelin [cytosol]
   Evidence: PMID 11581500, 10856719

3955. Transport of Sphingomyelin (D18:1/22:0), Active Transport (MAR11718), EC 3.6.3.44
   ATP [cytosol] + H2O [cytosol] + Sm (D18:1/22:0), Sphingomyelin [cytosol] -> ADP [cytosol] + H+ [cytosol] + Pi [cytosol] + Sm (D18:1/22:0), Sphingomyelin [extracellular]
   Genes: ABCB1 or ABCC1

3956. Transport of Sphingomyelin (D18:1/22:1) (MAR11642), EC 2.3.1.13
   Sm (D18:1/22:1), Sphingomyelin [cytosol] -> Sm (D18:1/22:1), Sphingomyelin [extracellular] Closed in the default model.

3957. Transport of Sphingomyelin (D18:1/22:1), Vescicular (MAR11721)
   Sm (D18:1/22:1), Sphingomyelin [extracellular] -> Sm (D18:1/22:1), Sphingomyelin [cytosol]
   Evidence: PMID 11581500, 10856719

3958. Transport of Sphingomyelin (D18:1/22:1), Active (MAR11720), EC 3.6.3.44
   ATP [cytosol] + H2O [cytosol] + Sm (D18:1/22:1), Sphingomyelin [cytosol] -> ADP [cytosol] + H+ [cytosol] + Pi [cytosol] + Sm (D18:1/22:1), Sphingomyelin [extracellular]
   Genes: ABCB1 or ABCC1

3959. Transport of Sphingomyelin (D18:1/23:0) (MAR11643)
   Sm (D18:1/23:0), Sphingomyelin [cytosol] -> Sm (D18:1/23:0), Sphingomyelin [extracellular] Closed in the default model.

3960. Transport of Sphingomyelin (D18:1/23:0), Vescicular (MAR11723)
   Sm (D18:1/23:0), Sphingomyelin [extracellular] -> Sm (D18:1/23:0), Sphingomyelin [cytosol]
   Evidence: PMID 11581500, 10856719

3961. Transport of Sphingomyelin (D18:1/23:0), Active (MAR11722), EC 3.6.3.44
   ATP [cytosol] + H2O [cytosol] + Sm (D18:1/23:0), Sphingomyelin [cytosol] -> ADP [cytosol] + H+ [cytosol] + Pi [cytosol] + Sm (D18:1/23:0), Sphingomyelin [extracellular]
   Genes: ABCB1 or ABCC1

3962. Transport of Sphingomyelin (D18:0/24:0) (MAR11644)
   Sm (D18:0/24:0), Sphingomyelin [cytosol] -> Sm (D18:0/24:0), Sphingomyelin [extracellular] Closed in the default model.

3963. Transport of Sphingomyelin (D18:0/24:0), Vescicular Transport (MAR11725)
   Sm (D18:0/24:0), Sphingomyelin [extracellular] -> Sm (D18:0/24:0), Sphingomyelin [cytosol]
   Evidence: PMID 11581500, 10856719

3964. Transport of Sphingomyelin (D18:0/24:0), Active Transport (MAR11724), EC 3.6.3.44
   ATP [cytosol] + H2O [cytosol] + Sm (D18:0/24:0), Sphingomyelin [cytosol] -> ADP [cytosol] + H+ [cytosol] + Pi [cytosol] + Sm (D18:0/24:0), Sphingomyelin [extracellular]
   Genes: ABCB1 or ABCC1

3965. Transport of Sphingomyelin (D18:0/25:0) (MAR11645)
   Sm (D18:0/25:0), Sphingomyelin [cytosol] -> Sm (D18:0/25:0), Sphingomyelin [extracellular] Closed in the default model.

3966. Transport of Sphingomyelin (D18:0/25:0), Vescicular Transport (MAR11727)
   Sm (D18:0/25:0), Sphingomyelin [extracellular] -> Sm (D18:0/25:0), Sphingomyelin [cytosol]
   Evidence: PMID 11581500, 10856719

3967. Transport of Sphingomyelin (D18:0/25:0), Active Transport (MAR11726), EC 3.6.3.44
   ATP [cytosol] + H2O [cytosol] + Sm (D18:0/25:0), Sphingomyelin [cytosol] -> ADP [cytosol] + H+ [cytosol] + Pi [cytosol] + Sm (D18:0/25:0), Sphingomyelin [extracellular]
   Genes: ABCB1 or ABCC1

3968. Transport of 2-Hydroxy-Isocaproate, Extracellular, Uptake (MAR11728), EC 3.6.3.44
   2-Hydroxy-Isocaproate [extracellular] -> 2-Hydroxy-Isocaproate [cytosol] Closed in the default model.

3969. Transport of 2-Hydroxy-Isocaproate, Extracellular, Secretion (MAR11729)
   2-Hydroxy-Isocaproate [cytosol] -> 2-Hydroxy-Isocaproate [extracellular] Closed in the default model.

3970. Facilitated Diffusion via Aquaporin into Extracellular Space (MAR11775), EC 3.6.3.44
   methylamine [cytosol] <-> methylamine [extracellular]
   Genes: AQP8
   Evidence: PMID 15948717

3971. Transport via Proton Antiport (Ammonium Transporter Rh Type C Or Type B) into Extracellular Space (MAR11803)
   H+ [cytosol] + methylamine [extracellular] -> H+ [extracellular] + methylamine [cytosol]
   Genes: RHBG or RHCG Closed in the default model.

3972. Uptake via Octn2 Transporter into Extracellular Space (MAR11808)
   Na+ [extracellular] + hexadecenoylcarnitine(9) [extracellular] -> hexadecenoylcarnitine(9) [cytosol] + Na+ [cytosol]
   Genes: SLC1A5 or SLC22A5
   Evidence: PMID 9685390, 11306651 Closed in the default model.

3973. Passive Diffusion into Extracellular Space (MAR11948)
   hexadecenoylcarnitine(9) [cytosol] <-> hexadecenoylcarnitine(9) [extracellular]
   Evidence: PMID 26037250

3974. Transport As Vitamin D (MAR11815)
   calcitriol [extracellular] -> calcitriol [cytosol]
   Genes: NPC1L1 or SCARB1 or CD36

3975. Assumed Passive Diffusion into Extracellular Space (MAR11964)
   calcitriol [cytosol] -> calcitriol [extracellular] Closed in the default model.

3976. Transport of Apo B, Extracellular (MAR11986)
   apoB100 [cytosol] -> apoB100 [extracellular] Closed in the default model.

3977. Transport of Apo B, Extracellular (MAR11988)
   apoB100 [extracellular] -> apoB100 [cytosol] Closed in the default model.

3978. Transport of Apo C1, Extracellular (MAR11989)
   apoC1 [cytosol] -> apoC1 [extracellular]

3979. Transport of Apo C1, Extracellular (MAR11991)
   apoC1 [extracellular] -> apoC1 [cytosol] Closed in the default model.

3980. Transport of Apo C2, Extracellular (MAR11992)
   apoC2 [cytosol] -> apoC2 [extracellular] Closed in the default model.

3981. Transport of Apo C2, Extracellular (MAR11994)
   apoC2 [extracellular] -> apoC2 [cytosol] Closed in the default model.

3982. Transport of Apo C3, Extracellular (MAR11995)
   apoC3 [cytosol] -> apoC3 [extracellular] Closed in the default model.

3983. Transport of Apo C3, Extracellular (MAR11997)
   apoC3 [extracellular] -> apoC3 [cytosol] Closed in the default model.

3984. Transport of Apo E, Extracellular (MAR11998)
   apoE [cytosol] -> apoE [extracellular]

3985. Transport of Apo E, Extracellular (MAR12000)
   apoE [extracellular] -> apoE [cytosol] Closed in the default model.

3986. 12-Dehydrocholic acid ABC bile acid transporter (MAR12142)
   ATP [cytosol] + H2O [cytosol] + 12-Dehydrocholic acid; 12-Oxodeoxycholic acid; 12oxo-3alpha,7alpha-Dihydroxy-5beta-cholan-24-oic acid [cytosol] -> ADP [cytosol] + H+ [cytosol] + Pi [cytosol] + 12-Dehydrocholic acid; 12-Oxodeoxycholic acid; 12oxo-3alpha,7alpha-Dihydroxy-5beta-cholan-24-oic acid [extracellular]
   Genes: ABCC2 or ABCB11 or ABCC3 or ABCC4
   Evidence: PMID 25210150, 26579438, 23506869 Closed in the default model.

3987. 12-Dehydrocholic acid transport via bicarbonate countertransport (MAR12143)
   HCO3- [cytosol] + 12-Dehydrocholic acid; 12-Oxodeoxycholic acid; 12oxo-3alpha,7alpha-Dihydroxy-5beta-cholan-24-oic acid [extracellular] -> HCO3- [extracellular] + 12-Dehydrocholic acid; 12-Oxodeoxycholic acid; 12oxo-3alpha,7alpha-Dihydroxy-5beta-cholan-24-oic acid [cytosol]
   Genes: SLCO1B3 or SLCO1B1 or SLC51A or SLC51B
   Evidence: PMID 25210150, 26579438 Closed in the default model.

3988. 12-Dehydrocholic acid transport via sodium cotransport (MAR12144)
   2 Na+ [extracellular] + 12-Dehydrocholic acid; 12-Oxodeoxycholic acid; 12oxo-3alpha,7alpha-Dihydroxy-5beta-cholan-24-oic acid [extracellular] -> 2 Na+ [cytosol] + 12-Dehydrocholic acid; 12-Oxodeoxycholic acid; 12oxo-3alpha,7alpha-Dihydroxy-5beta-cholan-24-oic acid [cytosol]
   Genes: SLC10A1 or SLC10A2
   Evidence: PMID 25210150, 26579438 Closed in the default model.

3989. 3-Dehydrochenodeoxycholic acid ABC bile acid transporter (MAR12147)
   ATP [cytosol] + H2O [cytosol] + 3-Dehydrochenodeoxychollyc acid; 7oxo-3alpha-hydroxy-5beta-cholan-24-oic acid [cytosol] -> ADP [cytosol] + H+ [cytosol] + Pi [cytosol] + 3-Dehydrochenodeoxychollyc acid; 7oxo-3alpha-hydroxy-5beta-cholan-24-oic acid [extracellular]
   Genes: ABCC2 or ABCB11 or ABCC3 or ABCC4
   Evidence: PMID 25210150, 26579438, 23506869 Closed in the default model.

3990. 3-Dehydrochenodeoxycholic acid transport via bicarbonate countertransport (MAR12148)
   HCO3- [cytosol] + 3-Dehydrochenodeoxychollyc acid; 7oxo-3alpha-hydroxy-5beta-cholan-24-oic acid [extracellular] -> HCO3- [extracellular] + 3-Dehydrochenodeoxychollyc acid; 7oxo-3alpha-hydroxy-5beta-cholan-24-oic acid [cytosol]
   Genes: SLCO1B3 or SLCO1B1 or SLC51A or SLC51B
   Evidence: PMID 25210150, 26579438 Closed in the default model.

3991. 3-Dehydrochenodeoxycholic acid transport via sodium cotransport (MAR12149)
   2 Na+ [extracellular] + 3-Dehydrochenodeoxychollyc acid; 7oxo-3alpha-hydroxy-5beta-cholan-24-oic acid [extracellular] -> 2 Na+ [cytosol] + 3-Dehydrochenodeoxychollyc acid; 7oxo-3alpha-hydroxy-5beta-cholan-24-oic acid [cytosol]
   Genes: SLC10A1 or SLC10A2
   Evidence: PMID 25210150, 26579438 Closed in the default model.

3992. 3-Dehydrocholic acid  ABC bile acid transporter (MAR12150)
   ATP [cytosol] + H2O [cytosol] + 3-Dehydrocholic acid; 3oxo-7alpha,12alpha-Dihydroxy-5beta-cholan-24-oic acid [cytosol] -> ADP [cytosol] + H+ [cytosol] + Pi [cytosol] + 3-Dehydrocholic acid; 3oxo-7alpha,12alpha-Dihydroxy-5beta-cholan-24-oic acid [extracellular]
   Genes: ABCC2 or ABCB11 or ABCC3 or ABCC4
   Evidence: PMID 25210150, 26579438, 23506869 Closed in the default model.

3993. 3-Dehydrocholic acid  transport via bicarbonate countertransport (MAR12151)
   HCO3- [cytosol] + 3-Dehydrocholic acid; 3oxo-7alpha,12alpha-Dihydroxy-5beta-cholan-24-oic acid [extracellular] -> HCO3- [extracellular] + 3-Dehydrocholic acid; 3oxo-7alpha,12alpha-Dihydroxy-5beta-cholan-24-oic acid [cytosol]
   Genes: SLCO1B3 or SLCO1B1 or SLC51A or SLC51B
   Evidence: PMID 25210150, 26579438 Closed in the default model.

3994. 3-Dehydrocholic acid  transport via sodium cotransport (MAR12152)
   2 Na+ [extracellular] + 3-Dehydrocholic acid; 3oxo-7alpha,12alpha-Dihydroxy-5beta-cholan-24-oic acid [extracellular] -> 2 Na+ [cytosol] + 3-Dehydrocholic acid; 3oxo-7alpha,12alpha-Dihydroxy-5beta-cholan-24-oic acid [cytosol]
   Genes: SLC10A1 or SLC10A2
   Evidence: PMID 25210150, 26579438 Closed in the default model.

3995. 3-dehydro-deoxycholic acid ABC bile acid transporter (MAR12153)
   ATP [cytosol] + H2O [cytosol] + 3-dehydro-Deoxycholate [cytosol] -> ADP [cytosol] + H+ [cytosol] + Pi [cytosol] + 3-dehydro-Deoxycholate [extracellular]
   Genes: ABCC2 or ABCB11 or ABCC3
   Evidence: PMID 25210150, 26579438 Closed in the default model.

3996. 3-dehydro-deoxycholic acid transport via bicarbonate countertransport (MAR12155)
   HCO3- [cytosol] + 3-dehydro-Deoxycholate [extracellular] -> HCO3- [extracellular] + 3-dehydro-Deoxycholate [cytosol]
   Genes: SLCO1B3 or SLCO1B1 or SLC51A or SLC51B
   Evidence: PMID 25210150, 26579438 Closed in the default model.

3997. 3-dehydro-deoxycholic acid transport via sodium cotransport (MAR12156)
   2 Na+ [extracellular] + 3-dehydro-Deoxycholate [extracellular] -> 2 Na+ [cytosol] + 3-dehydro-Deoxycholate [cytosol]
   Genes: SLC10A1 or SLC10A2
   Evidence: PMID 25210150, 26579438 Closed in the default model.

3998. 3-dehydro-lithocholic acid ABC bile acid transporter (MAR12157)
   ATP [cytosol] + H2O [cytosol] + 3-dehydro-Lithocholate [cytosol] -> ADP [cytosol] + H+ [cytosol] + Pi [cytosol] + 3-dehydro-Lithocholate [extracellular]
   Genes: ABCC2 or ABCB11 or ABCC3
   Evidence: PMID 25210150, 26579438 Closed in the default model.

3999. 3-dehydro-lithocholic acid transport via bicarbonate countertransport (MAR12159)
   HCO3- [cytosol] + 3-dehydro-Lithocholate [extracellular] -> HCO3- [extracellular] + 3-dehydro-Lithocholate [cytosol]
   Genes: SLCO1B3 or SLCO1B1 or SLC51A or SLC51B
   Evidence: PMID 25210150, 26579438 Closed in the default model.

4000. 3-dehydro-lithocholic acid transport via sodium cotransport (MAR12160)
   2 Na+ [extracellular] + 3-dehydro-Lithocholate [extracellular] -> 2 Na+ [cytosol] + 3-dehydro-Lithocholate [cytosol]
   Genes: SLC10A1 or SLC10A2
   Evidence: PMID 25210150, 26579438 Closed in the default model.

4001. 7-Dehydrochenodeoxycholic acid ABC bile acid transporter (MAR12161)
   ATP [cytosol] + H2O [cytosol] + 7-Dehydrochenodeoxycholic acid; 7oxo-3alpha-hydroxy-5beta-cholan-24-oic acid [cytosol] -> ADP [cytosol] + H+ [cytosol] + Pi [cytosol] + 7-Dehydrochenodeoxycholic acid; 7oxo-3alpha-hydroxy-5beta-cholan-24-oic acid [extracellular]
   Genes: ABCC2 or ABCB11 or ABCC3 or ABCC4
   Evidence: PMID 25210150, 26579438, 23506869 Closed in the default model.

4002. 7-Dehydrochenodeoxycholic acid transport via bicarbonate countertransport (MAR12162)
   HCO3- [cytosol] + 7-Dehydrochenodeoxycholic acid; 7oxo-3alpha-hydroxy-5beta-cholan-24-oic acid [extracellular] -> HCO3- [extracellular] + 7-Dehydrochenodeoxycholic acid; 7oxo-3alpha-hydroxy-5beta-cholan-24-oic acid [cytosol]
   Genes: SLCO1B3 or SLCO1B1 or SLC51A or SLC51B
   Evidence: PMID 25210150, 26579438 Closed in the default model.

4003. 7-Dehydrochenodeoxycholic acid transport via sodium cotransport (MAR12163)
   2 Na+ [extracellular] + 7-Dehydrochenodeoxycholic acid; 7oxo-3alpha-hydroxy-5beta-cholan-24-oic acid [extracellular] -> 2 Na+ [cytosol] + 7-Dehydrochenodeoxycholic acid; 7oxo-3alpha-hydroxy-5beta-cholan-24-oic acid [cytosol]
   Genes: SLC10A1 or SLC10A2
   Evidence: PMID 25210150, 26579438 Closed in the default model.

4004. 7-Dehydrocholic acid ABC bile acid transporter (MAR12164)
   ATP [cytosol] + H2O [cytosol] + 7-Dehydrocholic acid; 7-Oxodeoxycholic acid; 7oxo-3alpha,12alpha-Dihydroxy-5beta-cholan-24-oic acid [cytosol] -> ADP [cytosol] + H+ [cytosol] + Pi [cytosol] + 7-Dehydrocholic acid; 7-Oxodeoxycholic acid; 7oxo-3alpha,12alpha-Dihydroxy-5beta-cholan-24-oic acid [extracellular]
   Genes: ABCC2 or ABCB11 or ABCC3 or ABCC4
   Evidence: PMID 25210150, 26579438, 23506869 Closed in the default model.

4005. 7-Dehydrocholic acid transport via bicarbonate countertransport (MAR12165)
   HCO3- [cytosol] + 7-Dehydrocholic acid; 7-Oxodeoxycholic acid; 7oxo-3alpha,12alpha-Dihydroxy-5beta-cholan-24-oic acid [extracellular] -> HCO3- [extracellular] + 7-Dehydrocholic acid; 7-Oxodeoxycholic acid; 7oxo-3alpha,12alpha-Dihydroxy-5beta-cholan-24-oic acid [cytosol]
   Genes: SLCO1B3 or SLCO1B1 or SLC51A or SLC51B
   Evidence: PMID 25210150, 26579438 Closed in the default model.

4006. 7-Dehydrocholic acid transport via sodium cotransport (MAR12166)
   2 Na+ [extracellular] + 7-Dehydrocholic acid; 7-Oxodeoxycholic acid; 7oxo-3alpha,12alpha-Dihydroxy-5beta-cholan-24-oic acid [extracellular] -> 2 Na+ [cytosol] + 7-Dehydrocholic acid; 7-Oxodeoxycholic acid; 7oxo-3alpha,12alpha-Dihydroxy-5beta-cholan-24-oic acid [cytosol]
   Genes: SLC10A1 or SLC10A2
   Evidence: PMID 25210150, 26579438 Closed in the default model.

4007. Coprostanol ABC bile acid transporter (MAR12184)
   ATP [cytosol] + H2O [cytosol] + Coprostanol [cytosol] -> ADP [cytosol] + H+ [cytosol] + Pi [cytosol] + Coprostanol [extracellular]
   Genes: ABCC2 or ABCB11 or ABCC3 or ABCC4
   Evidence: PMID 25210150, 26579438, 23506869 Closed in the default model.

4008. Coprostanol transport via bicarbonate countertransport (MAR12185)
   HCO3- [cytosol] + Coprostanol [extracellular] -> HCO3- [extracellular] + Coprostanol [cytosol]
   Genes: SLCO1B3 or SLCO1B1 or SLC51A or SLC51B
   Evidence: PMID 25210150, 26579438 Closed in the default model.

4009. Coprostanol transport via sodium cotransport (MAR12186)
   2 Na+ [extracellular] + Coprostanol [extracellular] -> 2 Na+ [cytosol] + Coprostanol [cytosol]
   Genes: SLC10A1 or SLC10A2
   Evidence: PMID 25210150, 26579438 Closed in the default model.

4010. hyocholic acid ABC bile acid transporter (MAR12262)
   ATP [cytosol] + H2O [cytosol] + Hyocholic acid; gamma-Muricholate [cytosol] -> ADP [cytosol] + H+ [cytosol] + Pi [cytosol] + Hyocholic acid; gamma-Muricholate [extracellular]
   Genes: ABCC2 or ABCB11 or ABCC3
   Evidence: PMID 25210150, 26579438 Closed in the default model.

4011. hyocholic acid transport via bicarbonate countertransport (MAR12263)
   HCO3- [cytosol] + Hyocholic acid; gamma-Muricholate [extracellular] -> HCO3- [extracellular] + Hyocholic acid; gamma-Muricholate [cytosol]
   Genes: SLCO1B3 or SLCO1B1 or SLC51A or SLC51B
   Evidence: PMID 25210150, 26579438 Closed in the default model.

4012. Bile salt transport (hyocholic acid) (MAR12265)
   Hyocholic acid; gamma-Muricholate [cytosol] -> Hyocholic acid; gamma-Muricholate [endoplasmic reticulum]
   Evidence: PMID 15975683 Closed in the default model.

4013. hyocholic acid transport via sodium cotransport (MAR12264)
   2 Na+ [extracellular] + Hyocholic acid; gamma-Muricholate [extracellular] -> 2 Na+ [cytosol] + Hyocholic acid; gamma-Muricholate [cytosol]
   Genes: SLC10A1 or SLC10A2
   Evidence: PMID 25210150, 26579438 Closed in the default model.

4014. Isochenodeoxycholic acid ABC bile acid transporter (MAR12266)
   ATP [cytosol] + H2O [cytosol] + Isochenodeoxycholic acid; 3beta,7alpha-Dihydroxy-5beta-cholanic acid [cytosol] -> ADP [cytosol] + H+ [cytosol] + Pi [cytosol] + Isochenodeoxycholic acid; 3beta,7alpha-Dihydroxy-5beta-cholanic acid [extracellular]
   Genes: ABCC2 or ABCB11 or ABCC3 or ABCC4
   Evidence: PMID 25210150, 26579438, 23506869 Closed in the default model.

4015. Isochenodeoxycholic acid transport via bicarbonate countertransport (MAR12267)
   HCO3- [cytosol] + Isochenodeoxycholic acid; 3beta,7alpha-Dihydroxy-5beta-cholanic acid [extracellular] -> HCO3- [extracellular] + Isochenodeoxycholic acid; 3beta,7alpha-Dihydroxy-5beta-cholanic acid [cytosol]
   Genes: SLCO1B3 or SLCO1B1 or SLC51A or SLC51B
   Evidence: PMID 25210150, 26579438 Closed in the default model.

4016. Isochenodeoxycholic acid transport via sodium cotransport (MAR12268)
   2 Na+ [extracellular] + Isochenodeoxycholic acid; 3beta,7alpha-Dihydroxy-5beta-cholanic acid [extracellular] -> 2 Na+ [cytosol] + Isochenodeoxycholic acid; 3beta,7alpha-Dihydroxy-5beta-cholanic acid [cytosol]
   Genes: SLC10A1 or SLC10A2
   Evidence: PMID 25210150, 26579438 Closed in the default model.

4017. Isocholic acid ABC bile acid transporter (MAR12269)
   ATP [cytosol] + H2O [cytosol] + Isochenodeoxycholic acid; 3beta,7alpha,12alpha-Trihydroxy-5beta-cholanic acid [cytosol] -> ADP [cytosol] + H+ [cytosol] + Pi [cytosol] + Isochenodeoxycholic acid; 3beta,7alpha,12alpha-Trihydroxy-5beta-cholanic acid [extracellular]
   Genes: ABCC2 or ABCB11 or ABCC3 or ABCC4
   Evidence: PMID 25210150, 26579438, 23506869 Closed in the default model.

4018. Isocholic acid transport via bicarbonate countertransport (MAR12270)
   HCO3- [cytosol] + Isochenodeoxycholic acid; 3beta,7alpha,12alpha-Trihydroxy-5beta-cholanic acid [extracellular] -> HCO3- [extracellular] + Isochenodeoxycholic acid; 3beta,7alpha,12alpha-Trihydroxy-5beta-cholanic acid [cytosol]
   Genes: SLCO1B3 or SLCO1B1 or SLC51A or SLC51B
   Evidence: PMID 25210150, 26579438 Closed in the default model.

4019. Isocholic acid transport via sodium cotransport (MAR12271)
   2 Na+ [extracellular] + Isochenodeoxycholic acid; 3beta,7alpha,12alpha-Trihydroxy-5beta-cholanic acid [extracellular] -> 2 Na+ [cytosol] + Isochenodeoxycholic acid; 3beta,7alpha,12alpha-Trihydroxy-5beta-cholanic acid [cytosol]
   Genes: SLC10A1 or SLC10A2
   Evidence: PMID 25210150, 26579438 Closed in the default model.

4020. taurohyocholic acid ABC bile acid transporter (MAR12294)
   ATP [cytosol] + H2O [cytosol] + Taurohyocholic acid; N-(3alpha,6alpha,7alpha-Trihydroxy-5beta-cholan-24-oyl)taurine [cytosol] -> ADP [cytosol] + H+ [cytosol] + Pi [cytosol] + Taurohyocholic acid; N-(3alpha,6alpha,7alpha-Trihydroxy-5beta-cholan-24-oyl)taurine [extracellular]
   Genes: ABCC2 or ABCB11 or ABCC3
   Evidence: PMID 25210150, 26579438 Closed in the default model.

4021. taurohyocholic acid transport via bicarbonate countertransport (MAR12295)
   HCO3- [cytosol] + Taurohyocholic acid; N-(3alpha,6alpha,7alpha-Trihydroxy-5beta-cholan-24-oyl)taurine [extracellular] -> HCO3- [extracellular] + Taurohyocholic acid; N-(3alpha,6alpha,7alpha-Trihydroxy-5beta-cholan-24-oyl)taurine [cytosol]
   Genes: SLCO1B3 or SLCO1B1 or SLC51A or SLC51B
   Evidence: PMID 25210150, 26579438 Closed in the default model.

4022. taurohyocholic acid transport via sodium cotransport (MAR12296)
   2 Na+ [extracellular] + Taurohyocholic acid; N-(3alpha,6alpha,7alpha-Trihydroxy-5beta-cholan-24-oyl)taurine [extracellular] -> 2 Na+ [cytosol] + Taurohyocholic acid; N-(3alpha,6alpha,7alpha-Trihydroxy-5beta-cholan-24-oyl)taurine [cytosol]
   Genes: SLC10A1 or SLC10A2
   Evidence: PMID 25210150, 26579438 Closed in the default model.

4023. Ursocholic acid ABC bile acid transporter (MAR12300)
   ATP [cytosol] + H2O [cytosol] + Ursocholic acid; 3alpha,7beta,12alpha-Trihydroxy-5beta-cholan-24-oic acid; 3alpha,7beta,12alpha-Trihydroxy-5beta-cholanic acid; 7beta-Hydroxyisocholic acid; 7-Epicholic acid [cytosol] -> ADP [cytosol] + H+ [cytosol] + Pi [cytosol] + Ursocholic acid; 3alpha,7beta,12alpha-Trihydroxy-5beta-cholan-24-oic acid; 3alpha,7beta,12alpha-Trihydroxy-5beta-cholanic acid; 7beta-Hydroxyisocholic acid; 7-Epicholic acid [extracellular]
   Genes: ABCC2 or ABCB11 or ABCC3 or ABCC4
   Evidence: PMID 25210150, 26579438, 23506869 Closed in the default model.

4024. Ursocholic acid transport via bicarbonate countertransport (MAR12301)
   HCO3- [cytosol] + Ursocholic acid; 3alpha,7beta,12alpha-Trihydroxy-5beta-cholan-24-oic acid; 3alpha,7beta,12alpha-Trihydroxy-5beta-cholanic acid; 7beta-Hydroxyisocholic acid; 7-Epicholic acid [extracellular] -> HCO3- [extracellular] + Ursocholic acid; 3alpha,7beta,12alpha-Trihydroxy-5beta-cholan-24-oic acid; 3alpha,7beta,12alpha-Trihydroxy-5beta-cholanic acid; 7beta-Hydroxyisocholic acid; 7-Epicholic acid [cytosol]
   Genes: SLCO1B3 or SLCO1B1 or SLC51A or SLC51B
   Evidence: PMID 25210150, 26579438 Closed in the default model.

4025. Ursocholic acid transport via sodium cotransport (MAR12302)
   2 Na+ [extracellular] + Ursocholic acid; 3alpha,7beta,12alpha-Trihydroxy-5beta-cholan-24-oic acid; 3alpha,7beta,12alpha-Trihydroxy-5beta-cholanic acid; 7beta-Hydroxyisocholic acid; 7-Epicholic acid [extracellular] -> 2 Na+ [cytosol] + Ursocholic acid; 3alpha,7beta,12alpha-Trihydroxy-5beta-cholan-24-oic acid; 3alpha,7beta,12alpha-Trihydroxy-5beta-cholanic acid; 7beta-Hydroxyisocholic acid; 7-Epicholic acid [cytosol]
   Genes: SLC10A1 or SLC10A2
   Evidence: PMID 25210150, 26579438 Closed in the default model.

4026. MAR10082
   ATP [cytosol] + H2O [cytosol] + omega-muricholic acid [cytosol] -> ADP [cytosol] + H+ [cytosol] + Pi [cytosol] + omega-muricholic acid [extracellular]
   Genes: ABCB11 or ABCC3
   Evidence: PMID 17404808, 19498215 Closed in the default model.

4027. MAR10118
   2 Na+ [extracellular] + omega-muricholic acid [extracellular] -> 2 Na+ [cytosol] + omega-muricholic acid [cytosol]
   Genes: SLC10A1
   Evidence: PMID 17404808, 19498215 Closed in the default model.

4028. MAR10103
   ATP [cytosol] + H2O [cytosol] + hyocholic acid [cytosol] -> ADP [cytosol] + H+ [cytosol] + Pi [cytosol] + hyocholic acid [extracellular]
   Genes: ABCB11 or ABCC3
   Evidence: PMID 17404808, 19498215 Closed in the default model.

4029. MAR10119
   2 Na+ [extracellular] + hyocholic acid [extracellular] -> 2 Na+ [cytosol] + hyocholic acid [cytosol]
   Genes: SLC10A1
   Evidence: PMID 17404808, 19498215 Closed in the default model.

4030. MAR10110
   ATP [cytosol] + H2O [cytosol] + dehydrocholic acid [cytosol] -> ADP [cytosol] + H+ [cytosol] + Pi [cytosol] + dehydrocholic acid [extracellular]
   Genes: ABCB11 or ABCC3
   Evidence: PMID 17404808, 19498215 Closed in the default model.

4031. MAR10120
   2 Na+ [extracellular] + dehydrocholic acid [extracellular] -> 2 Na+ [cytosol] + dehydrocholic acid [cytosol]
   Genes: SLC10A1
   Evidence: PMID 17404808, 19498215 Closed in the default model.

4032. MAR10125
   ATP [cytosol] + H2O [cytosol] + tauro-hyodeoxycholic acid [cytosol] -> ADP [cytosol] + H+ [cytosol] + Pi [cytosol] + tauro-hyodeoxycholic acid [extracellular]
   Genes: ABCB11 or ABCC3
   Evidence: PMID 17404808, 19498215 Closed in the default model.

4033. MAR10127
   2 Na+ [extracellular] + tauro-hyodeoxycholic acid [extracellular] -> 2 Na+ [cytosol] + tauro-hyodeoxycholic acid [cytosol]
   Genes: SLC10A1
   Evidence: PMID 17404808, 19498215 Closed in the default model.

Boundary reactions, extracellular, both ways: lathosterol.